menaquinol-6 biosynthesis in Serinicoccus marinus
Subsystem of Serinicoccus-marinus (paromita98/RECONSTRUCTION-OF-GENOME-SCALE-METABOLIC-MODEL), a genome-scale metabolic model of Serinicoccus marinus. It holds 3 reactions and 1 gene.

reaction | equation | compartment | EC | gene rule | PMID
rxn04674 | S-Adenosyl-L-methionine + Demethylphylloquinone -> H+ + S-Adenosyl-homocysteine + Vitamin K1 | cytosol | 2.1.1.163 | NZ_CP043808_1_2619404_2618721 | -
S-adenosylmethione:2-demthylmenaquinole methyltransferase (menaquinone 8) | S-Adenosyl-L-methionine + 2-Demethylmenaquinol 8 -> H+ + S-Adenosyl-homocysteine + Menaquinol 8 | cytosol | 2.1.1.163 | NZ_CP043808_1_2619404_2618721 | -
RXN-9220 | S-Adenosyl-L-methionine + 2-[(2E,6E,10E,14E,18E)-3,7,11,15,19,23-hexamethyltetracosa-2,6,10,14,18,22-hexaen-1-yl]naphthalene-1,4-diol -> H+ + S-Adenosyl-homocysteine + Menaquinol6 | cytosol | 2.1.1.163 | NZ_CP043808_1_2619404_2618721 | -